One subsystem of iJO1366 (dn8-bit/Muacc), a genome-scale metabolic model of Escherichia coli str. K-12 substr. MG1655: 13 reactions and 25 genes.

- D-Cysteine + H2O => Pyruvate + Hydrogen sulfide + Ammonium in the cytoplasm. D-cysteine desulfhydrase (EC 4.4.1.15), encoded by dcyD [b1919].
- O-Acetyl-L-serine + Hydrogen sulfide => H+ + Acetate + L-Cysteine in the cytoplasm. cysteine synthase (EC 2.5.1.47, 2.5.1.65), encoded by cysK [b2414] or cysM [b2421].
- H2O + L-Cysteine => Pyruvate + Hydrogen sulfide + Ammonium in the cytoplasm. Cysteine Desulfhydrase (EC 4.1.99.1), encoded by tnaA [b3708] or metC [b3008].
- Hydrogen cyanide + Mercaptopyruvate => H+ + Pyruvate + Thiocyanate in the cytoplasm. 3-mercaptopyruvate sulfurtransferase (EC 2.8.1.2), encoded by sseA [b2521].
- 3-Sulfino-L-alanine + 2 H+ => sulfur dioxide + L-Alanine in the cytoplasm. L-cysteine sulfinic acid desulfurase (EC 4.1.1.12), encoded by csdA [b2810].
- H2O + Cys-Gly => L-Cysteine + Glycine in the cytoplasm. alanyl aminopeptidase (cys-gly) (EC 3.4.11.2), encoded by ((pepD [b0237] or pepN [b0932]) or pepA [b4260]) or pepB [b2523].
- ATP + H2O + GTP + Sulfate => Adenosine 5'-phosphosulfate + Diphosphate + GDP + Phosphate in the cytoplasm. Sulfate adenyltransferase (EC 2.7.7.4), encoded by cysN [b2751] and cysD [b2752].
- Adenosine 5'-phosphosulfate + ATP => H+ + ADP + 3'-Phosphoadenylyl sulfate in the cytoplasm. adenylyl-sulfate kinase (EC 2.7.1.25), encoded by cysC [b2750].
- Reduced thioredoxin + 3'-Phosphoadenylyl sulfate => 2 H+ + Oxidized thioredoxin + Adenosine 3',5'-bisphosphate + Sulfite in the cytoplasm. phosphoadenylyl-sulfate reductase (thioredoxin) (EC 1.8.4.8), encoded by (cysH [b2762] and trxC [b2582]) or (cysH [b2762] and trxA [b3781]).
- Adenosine 3',5'-bisphosphate + H2O => AMP + Phosphate in the cytoplasm. 3',5'-bisphosphate nucleotidase (EC 3.1.3.7), encoded by cysQ [b4214].
- 5 H+ + 3 Nicotinamide adenine dinucleotide phosphate - reduced + Sulfite => 3 Nicotinamide adenine dinucleotide phosphate + Hydrogen sulfide + 3 H2O in the cytoplasm. sulfite reductase (NADPH2) (EC 1.8.2.2), encoded by cysI [b2763] and cysJ [b2764].
- glutaredoxin (reduced) + 3'-Phosphoadenylyl sulfate => 2 H+ + Adenosine 3',5'-bisphosphate + glutaredoxin (oxidized) + Sulfite in the cytoplasm. phosphoadenylyl-sulfate reductase (glutaredoxin) (EC 1.8.4.8), encoded by (((cysH [b2762] and grxA [b0849]) or (cysH [b2762] and grxB [b1064])) or (cysH [b2762] and grxD [b1654])) or (cysH [b2762] and grxC [b3610]).
- L-Serine + Acetyl-CoA <=> Coenzyme A + O-Acetyl-L-serine in the cytoplasm. serine O-acetyltransferase (EC 2.3.1.30), encoded by cysE [b3607].

Genes: cysH, trxC, trxA, cysC, dcyD, sseA, cysQ, csdA, grxA, grxB, grxD, grxC, pepD, pepN, pepA, pepB, cysK, cysM, cysN, cysD, tnaA, metC, cysE, cysI, cysJ

Subsystem: Cysteine Metabolism